One subsystem of Path2Models BMID000000141302, a genome-scale metabolic model of Corynebacterium variabile (strain DSM 44702 / JCM 12073 / NCIMB 30131): 3 reactions and 9 genes.
The model assigns no subsystems; reactions are grouped by the KEGG pathway of their KEGG reaction, so a group may be only a fragment of its pathway. Arrows are two-way because the pipeline did not curate directions.

1. chorismate hydroxymutase, EC 5.4.4.2, 5.4.99.6
   chorismate(2-) ⇌ isochorismate(2-)  (intracellular)
   Genes: CVAR_1759 or CVAR_2028 or CVAR_2834 or MetaCyc_GHOU_1829_MONOMER or MetaCyc_GHOU_2101_MONOMER or MetaCyc_GHOU_2915_MONOMER
   KEGG R01717

2. Isochorismate pyruvate-hydrolase, EC 3.3.2.1
   H2O + isochorismate(2-) ⇌ 2,3-dihydroxy-2,3-dihydrobenzoate + pyruvate  (intracellular)
   Genes: MetaCyc_GHOU_2100_MONOMER
   KEGG R03037

3. 2,3-dihydro-2,3-dihydroxybenzoate:NAD+ oxidoreductase, EC 1.3.1.28
   H(+) + NADH(2-) + 2,3-dihydroxybenzoate ⇌ 2,3-dihydroxy-2,3-dihydrobenzoate + NAD(+)  (intracellular)
   Genes: CVAR_2029 or MetaCyc_GHOU_2102_MONOMER
   KEGG R01505

Subsystem: Biosynthesis of siderophore group nonribosomal peptides